651822.3 (emmamglass/ProbioticsAndWomensHealth): Galactose metabolism
Organism: Fretibacterium fastidiosum
8 reactions and 7 genes.
The model file names no subsystems; reactions are grouped by the subsystem or pathway that their identifiers have in BiGG, VMH, KEGG or MetaCyc, so a group may be only a fragment of its pathway.
Identifiers like sbr:SY1_23480 are KEGG genes, often of other species, which seem to stand in for this genome's matching genes.

1. ATP:D-tagatose-6-phosphate 1-phosphotransferase, EC 2.7.1.11, 2.7.1.144, 2.7.1.56
   D-Tagatose 6-phosphate + ATP ⇌ D-Tagatose 1,6-biphosphate + ADP + H+  (cytosol)
   Genes: sbr:SY1_23480 or sbr:SY1_08210

2. CTP:D-Tagatose 6-phosphate 1-phosphotransferase, EC 2.7.1.11
   CTP + D-Tagatose 6-phosphate ⇌ H+ + CDP + D-Tagatose 1,6-biphosphate  (cytosol)
   Genes: sbr:SY1_08210

3. ITP:D-Tagatose 6-phosphate 1-phosphotransferase, EC 2.7.1.11
   ITP + D-Tagatose 6-phosphate ⇌ IDP + H+ + D-Tagatose 1,6-biphosphate  (cytosol)
   Genes: sbr:SY1_08210

4. UTP:D-Tagatose 6-phosphate 1-phosphotransferase, EC 2.7.1.11
   UTP + D-Tagatose 6-phosphate ⇌ UDP + H+ + D-Tagatose 1,6-biphosphate  (cytosol)
   Genes: sbr:SY1_08210

5. Lactose galactohydrolase, EC 3.2.1.108
   beta-Lactose + H2O ⇌ beta D-Galactose + ALPHA-D-GLUCOSE  (cytosol)
   Genes: rah:Rahaq_0135

6. ATP:D-galactose 1-phosphotransferase, EC 2.7.1.6
   Galactose + ATP ⇌ ADP + H+ + D-Galactose 1-phosphate  (cytosol)
   Genes: sbr:SY1_04310 or sbr:SY1_04350

7. UDPglucose:alpha-D-galactose-1-phosphate uridylyltransferase, EC 2.7.7.12
   UDP-glucose + D-Galactose 1-phosphate ⇌ UDP-galactose + Glucose-1-phosphate  (cytosol)
   Genes: selt:BCS37_02720

8. 4-epimerase, EC 5.1.3.2
   UDP-glucose ⇌ UDP-galactose  (cytosol)
   Genes: sbr:SY1_04320

Genes: sbr:SY1_23480, sbr:SY1_08210, rah:Rahaq_0135, selt:BCS37_02720, sbr:SY1_04310, sbr:SY1_04350, sbr:SY1_04320